Polyketide sugar unit biosynthesis - Cardinium endosymbiont of Sogatella furcifera
KEGG pathway cec00523
Organism: Cardinium endosymbiont of Sogatella furcifera (Prokaryotes > Bacteria > Bacteroidota > Cardinium)
The steps and any description are KEGG's general ones. This genome's genes are matched to them by orthology.
Class: Metabolism > Metabolism of terpenoids and polyketides

dTDP-L-Rha biosynthesis, Glc-1P => dTDP-L-Rha (module M00793, partly present)
1. D-Glucose 1-phosphate => dTDP-glucose. Reaction R02328. No gene is listed for this step.
2. dTDP-glucose => dTDP-4-oxo-6-deoxy-D-glucose. dTDP-glucose <=> dTDP-4-oxo-6-deoxy-D-glucose + H2O (R06513, EC 4.2.1.46). Catalysed by dTDP-glucose 4,6-dehydratase: CE557_517.
3. dTDP-4-oxo-6-deoxy-D-glucose <=> dTDP-4-dehydro-beta-L-rhamnose (R06514, EC 5.1.3.13). Catalysed by dTDP-4-dehydrorhamnose 3,5-epimerase: CE557_016.
4. dTDP-4-dehydro-beta-L-rhamnose => dTDP-L-rhamnose. dTDP-L-rhamnose + NADP+ <=> dTDP-4-dehydro-beta-L-rhamnose + NADPH + H+ (R02777, EC 1.1.1.133). Catalysed by dTDP-4-dehydrorhamnose reductase: CE557_620.
